One subsystem of Bdellovibrionota (hariszaf/metabolic_toy_model), a genome-scale metabolic model of an organism or community that the file does not name: 10 reactions and 8 genes.
The model file names no subsystems; reactions are grouped by the subsystem or pathway that their identifiers have in BiGG, VMH, KEGG or MetaCyc, so a group may be only a fragment of its pathway.

1. LL-2,6-Diaminoheptanedioate 2-epimerase, EC 5.1.1.7
   LL-2,6-Diaminopimelate <=> meso-2,6-Diaminopimelate  (cytosol)
   Genes: ENSB:k6iTNg9tiNHUY-a

2. UDP-N-acetylmuramoyl-L-alanyl-D-glutamate:(L)-meso-2,6-diaminoheptanedioate gamma-ligase (ADP-forming), EC 6.3.2.13
   ATP + meso-2,6-Diaminopimelate + UDP-N-acetylmuramoyl-L-alanyl-D-glutamate => ADP + Phosphate + H+ + UDP-N-acetylmuramoyl-L-alanyl-D-gamma-glutamyl-meso-2-6-diaminopimelate  (cytosol)
   Genes: ENSB:TMrIiszYjh6NeKy

3. UDP-N-acetylmuramoyl-L-alanyl-D-glutamyl-meso-2,6-diaminoheptanedioate:D-alanyl-D-alanine ligase(ADP-forming), EC 6.3.2.10, 6.3.2.15
   ATP + Ala-Ala + UDP-N-acetylmuramoyl-L-alanyl-D-gamma-glutamyl-meso-2-6-diaminopimelate => ADP + Phosphate + H+ + UDP-N-acetylmuramoyl-L-alanyl-D-glutamyl-6-carboxy-L-lysyl-D-alanyl- D-alanine  (cytosol)
   Genes: ENSB:k-yAoPyRVFZaMfi

4. meso-2,6-diaminoheptanedioate carboxy-lyase (L-lysine-forming), EC 4.1.1.20
   H+ + meso-2,6-Diaminopimelate => CO2 + L-Lysine  (cytosol)
   Genes: ENSB:ldSzTbjJgRSD1sT or ENSB:kDJoDu3N9i3vdQc

5. L-aspartate-4-semialdehyde hydro-lyase [adding pyruvate and cyclizing; (2S,4S)-4-hydroxy-2,3,4,5-tetrahydrodipicolinate-forming], EC 4.3.3.7
   Pyruvate + L-Aspartate4-semialdehyde <=> H2O + H+ + (2S,4S)-4-Hydroxy-2,3,4,5-tetrahydrodipicolinate  (cytosol)
   Genes: ENSB:Ae_7yAZKH4FnKvb

6. 2,3,4,5-tetrahydrodipicolinate:NADP+ 4-oxidoreductase
   H2O + NADP + tetrahydrodipicolinate <=> NADPH + H+ + (2S,4S)-4-Hydroxy-2,3,4,5-tetrahydrodipicolinate  (cytosol)
   Genes: ENSB:itk6NI6RKz5au-5

7. 2,3,4,5-tetrahydrodipicolinate:NAD+ 4-oxidoreductase, EC 1.17.1.8
   H2O + NAD + tetrahydrodipicolinate <=> NADH + H+ + (2S,4S)-4-Hydroxy-2,3,4,5-tetrahydrodipicolinate  (cytosol)
   Genes: ENSB:itk6NI6RKz5au-5

8. rxn03012, EC 3.5.99.-
   L-2-Amino-6-oxopimelate => H2O + H+ + tetrahydrodipicolinate  (cytosol)

9. Succinyl-CoA:2,3,4,5-tetrahydropyridine-2,6-dicarboxylate N-succinyltransferase, EC 2.3.1.117
   H2O + Succinyl-CoA + tetrahydrodipicolinate => CoA + N-Succinyl-L-2-amino-6-oxopimelate  (cytosol)
   Genes: ENSB:ScG0NmgLyK0jtbL

10. 2,3,4,5-Tetrahydrodipicolinate:NADP+ oxidoreductase, EC 1.3.1.26
   NADP + tetrahydrodipicolinate <=> NADPH + H+ + Dihydrodipicolinate  (cytosol)
   Genes: ENSB:itk6NI6RKz5au-5

Subsystem: Lysine biosynthesis